Pathway: Biosynthesis of secondary metabolites - Marinobacterium aestuarii (part 3 of 3)
KEGG pathway mars01110
Organism: Marinobacterium aestuarii (Prokaryotes > Bacteria > other Gammaproteobacteria > Marinobacterium)
The steps and any description are KEGG's general ones. This genome's genes are matched to them by orthology.

Further reactions:
  L-Glutamate 5-semialdehyde <=> L-Glutamyl 5-phosphate. L-Glutamate 5-semialdehyde + Orthophosphate + NADP+ <=> L-Glutamyl 5-phosphate + NADPH + H+ (R03313, EC 1.2.1.41). Catalysed by glutamate-5-semialdehyde dehydrogenase: A8C75_02575.
  N-Acetyl-L-glutamate 5-semialdehyde <=> N-Acetyl-L-glutamate 5-phosphate. N-Acetyl-L-glutamate 5-semialdehyde + Orthophosphate + NADP+ <=> N-Acetyl-L-glutamate 5-phosphate + NADPH + H+ (R03443, EC 1.2.1.38). Catalysed by N-acetyl-gamma-glutamyl-phosphate reductase: A8C75_22080.
  L-Ornithine <=> Putrescine. L-Ornithine <=> Putrescine + CO2 (R00670, EC 4.1.1.17). Catalysed by ornithine decarboxylase: A8C75_07600.
  S-Adenosylmethioninamine + Putrescine <=> Spermidine. S-Adenosylmethioninamine + Putrescine <=> 5'-Methylthioadenosine + Spermidine (R01920, EC 2.5.1.16). Catalysed by spermidine synthase: A8C75_12890.
  sn-Glycerol 3-phosphate <=> Glycerone phosphate. sn-Glycerol 3-phosphate + NAD+ <=> Glycerone phosphate + NADH + H+ (R00842, EC 1.1.1.94). Catalysed by glycerol-3-phosphate dehydrogenase (NAD(P)+): A8C75_12940.
  sn-Glycerol 3-phosphate <=> Glycerone phosphate. sn-Glycerol 3-phosphate + NADP+ <=> Glycerone phosphate + NADPH + H+ (R00844, EC 1.1.1.94). Catalysed by glycerol-3-phosphate dehydrogenase (NAD(P)+): A8C75_12940.
  sn-Glycerol 3-phosphate <=> Glycerone phosphate. sn-Glycerol 3-phosphate + FAD <=> Glycerone phosphate + FADH2 (R00848, EC 1.1.5.3). Catalysed by glycerol-3-phosphate dehydrogenase: A8C75_06980; glycerol-3-phosphate dehydrogenase subunit C: A8C75_06570.
  sn-Glycerol 3-phosphate <=> 1-Acyl-sn-glycerol 3-phosphate. sn-Glycerol 3-phosphate + Acyl-CoA <=> 1-Acyl-sn-glycerol 3-phosphate + CoA (R00851, EC 2.3.1.15). Catalysed by glycerol-3-phosphate O-acyltransferase: A8C75_05590.
  sn-Glycerol 3-phosphate <=> 1-Acyl-sn-glycerol 3-phosphate. Acyl phosphate + sn-Glycerol 3-phosphate <=> 1-Acyl-sn-glycerol 3-phosphate + Orthophosphate (R12241, EC 2.3.1.275). Catalysed by acyl phosphate:glycerol-3-phosphate acyltransferase: A8C75_04475.
  D-Ribulose 5-phosphate <=> D-Xylulose 5-phosphate (R01529, EC 5.1.3.1). Catalysed by ribulose-phosphate 3-epimerase: A8C75_04550.
  2-Polyprenyl-6-methoxyphenol <=> 2-Polyprenyl-6-methoxy-1,4-benzoquinone. 2-Polyprenyl-6-methoxyphenol + Oxygen <=> 2-Polyprenyl-6-methoxy-1,4-benzoquinone + H2O (R08773, EC 1.14.13.-). Catalysed by 2-octaprenyl-6-methoxyphenol hydroxylase: A8C75_21615.
  2-Polyprenyl-6-methoxy-1,4-benzoquinone <=> 2-Polyprenyl-3-methyl-6-methoxy-1,4-benzoquinone. 2-Polyprenyl-6-methoxy-1,4-benzoquinone + S-Adenosyl-L-methionine <=> 2-Polyprenyl-3-methyl-6-methoxy-1,4-benzoquinone + S-Adenosyl-L-homocysteine (R08774). Catalysed by demethylmenaquinone methyltransferase / 2-methoxy-6-polyprenyl-1,4-benzoquinol methylase: A8C75_01900.
  2-Polyprenyl-3-methyl-6-methoxy-1,4-benzoquinone <=> 2-Polyprenyl-3-methyl-5-hydroxy-6-methoxy-1,4-benzoquinone. 2-Polyprenyl-3-methyl-6-methoxy-1,4-benzoquinone + Reduced acceptor + Oxygen <=> 2-Polyprenyl-3-methyl-5-hydroxy-6-methoxy-1,4-benzoquinone + Acceptor + H2O (R08775, EC 1.14.13.-). Catalysed by 3-demethoxyubiquinol 3-hydroxylase: ubiF.
  D-Fructose 6-phosphate <=> D-Fructose 1,6-bisphosphate. ATP + D-Fructose 6-phosphate <=> ADP + D-Fructose 1,6-bisphosphate (R00756, EC 2.7.1.11). Catalysed by 6-phosphofructokinase 1: A8C75_19870.
  D-Fructose 1,6-bisphosphate <=> Glycerone phosphate + D-Glyceraldehyde 3-phosphate (R01068, EC 4.1.2.13). Catalysed by fructose-bisphosphate aldolase, class I: A8C75_12535; fructose-bisphosphate aldolase, class II: A8C75_01525.
  D-Glyceraldehyde 3-phosphate <=> Glycerone phosphate (R01015, EC 5.3.1.1). Catalysed by triosephosphate isomerase (TIM): A8C75_14585, A8C75_22280.
  D-Glyceraldehyde 3-phosphate <=> 3-Phospho-D-glyceroyl phosphate. D-Glyceraldehyde 3-phosphate + Orthophosphate + NAD+ <=> 3-Phospho-D-glyceroyl phosphate + NADH + H+ (R01061, EC 1.2.1.12). Catalysed by glyceraldehyde 3-phosphate dehydrogenase (phosphorylating): A8C75_08005, A8C75_11770.
  D-Glyceraldehyde 3-phosphate + D-Fructose 6-phosphate <=> D-Erythrose 4-phosphate + D-Xylulose 5-phosphate. D-Fructose 6-phosphate + D-Glyceraldehyde 3-phosphate <=> D-Erythrose 4-phosphate + D-Xylulose 5-phosphate (R01067, EC 2.2.1.1). Catalysed by transketolase: A8C75_00435, A8C75_00440, A8C75_00470, A8C75_01510, A8C75_14685.
  D-Glyceraldehyde 3-phosphate + Sedoheptulose 7-phosphate <=> D-Xylulose 5-phosphate + D-Ribose 5-phosphate. Sedoheptulose 7-phosphate + D-Glyceraldehyde 3-phosphate <=> D-Ribose 5-phosphate + D-Xylulose 5-phosphate (R01641, EC 2.2.1.1). Catalysed by transketolase: A8C75_00435, A8C75_00440, A8C75_00470, A8C75_01510, A8C75_14685.
  D-Ribose 5-phosphate <=> 5-Phospho-alpha-D-ribose 1-diphosphate. ATP + D-Ribose 5-phosphate <=> AMP + 5-Phospho-alpha-D-ribose 1-diphosphate (R01049, EC 2.7.6.1). Catalysed by ribose-phosphate pyrophosphokinase: A8C75_19105.
  D-Ribose 5-phosphate <=> D-Ribulose 5-phosphate (R01056, EC 5.3.1.6). Catalysed by ribose 5-phosphate isomerase A: A8C75_21775.
  D-Glyceraldehyde 3-phosphate + Sedoheptulose 7-phosphate <=> D-Erythrose 4-phosphate + D-Fructose 6-phosphate. Sedoheptulose 7-phosphate + D-Glyceraldehyde 3-phosphate <=> D-Erythrose 4-phosphate + D-Fructose 6-phosphate (R08575, EC 2.2.1.2). Catalysed by transaldolase: A8C75_07220, A8C75_14690.
  D-Fructose 6-phosphate <=> D-Fructose 1,6-bisphosphate. D-Fructose 1,6-bisphosphate + H2O <=> D-Fructose 6-phosphate + Orthophosphate (R00762, EC 3.1.3.11). Catalysed by fructose-1,6-bisphosphatase I: A8C75_05555.
  2-Oxoadipate <=> Glutaryl-CoA. 2-Oxoadipate + CoA + NAD+ <=> Glutaryl-CoA + CO2 + NADH + H+ (R01933, EC 1.2.1.-). Catalysed by dihydrolipoyl dehydrogenase: A8C75_07520; 2-oxoglutarate dehydrogenase E2 component (dihydrolipoamide succinyltransferase): A8C75_07515.
  Glutaryl-CoA <=> Crotonoyl-CoA. Glutaryl-CoA + Electron-transferring flavoprotein <=> Crotonoyl-CoA + Reduced electron-transferring flavoprotein + CO2 (R02488, EC 1.3.8.6). Catalysed by glutaryl-CoA dehydrogenase: A8C75_15810.
  Indole <=> L-Tryptophan. L-Serine + Indole <=> L-Tryptophan + H2O (R00674, EC 4.2.1.20). Catalysed by tryptophan synthase alpha chain: A8C75_12810, A8C75_16005; tryptophan synthase beta chain: A8C75_12815, A8C75_16000.
  S-Adenosyl-L-methionine <=> S-Adenosylmethioninamine. S-Adenosyl-L-methionine + H+ <=> S-Adenosylmethioninamine + CO2 (R00178, EC 4.1.1.50). Catalysed by S-adenosylmethionine decarboxylase: A8C75_07240.
  Urea <=> Urea-1-carboxylate. ATP + Urea + HCO3- <=> ADP + Orthophosphate + Urea-1-carboxylate (R00774, EC 6.3.4.6). Catalysed by urea/guanidine carboxylase: A8C75_03525.
  L-Arginine <=> Agmatine. L-Arginine <=> Agmatine + CO2 (R00566, EC 4.1.1.19). Catalysed by arginine decarboxylase: A8C75_00630.
  Agmatine <=> Putrescine. Agmatine + H2O <=> Putrescine + Urea (R01157, EC 3.5.3.11). Catalysed by agmatinase: A8C75_09670, A8C75_22650.
  Agmatine <=> N-Carbamoylputrescine. Agmatine + H2O <=> N-Carbamoylputrescine + Ammonia (R01416, EC 3.5.3.12). Catalysed by agmatine deiminase: A8C75_14355.
  Prephenate <=> 3-(4-Hydroxyphenyl)pyruvate. Prephenate + NAD+ <=> 3-(4-Hydroxyphenyl)pyruvate + CO2 + NADH + H+ (R01728, EC 1.3.1.12). Catalysed by cyclohexadieny/prephenate dehydrogenase / 3-phosphoshikimate 1-carboxyvinyltransferase: A8C75_05015.
  Isocitrate <=> Oxalosuccinate. Isocitrate + NADP+ <=> Oxalosuccinate + NADPH + H+ (R01899, EC 1.1.1.42). Catalysed by isocitrate dehydrogenase: A8C75_00900, A8C75_12170.
  Oxalosuccinate <=> 2-Oxoglutarate. Oxalosuccinate <=> 2-Oxoglutarate + CO2 (R00268, EC 1.1.1.42). Catalysed by isocitrate dehydrogenase: A8C75_00900, A8C75_12170.
  (S)-Malate <=> Oxaloacetate. (S)-Malate + Quinone <=> Oxaloacetate + Hydroquinone (R00361, EC 1.1.5.4). Catalysed by malate dehydrogenase (quinone): A8C75_07165.
  (S)-Malate <=> Fumarate. (S)-Malate <=> Fumarate + H2O (R01082, EC 4.2.1.2). Catalysed by fumarate hydratase, class I: A8C75_06050; fumarate hydratase, class II: aspA (A8C75_18390).
  alpha-D-Glucose 6-phosphate <=> beta-D-Glucose 6-phosphate (R02739, EC 5.1.3.15, 5.3.1.9). Catalysed by glucose-6-phosphate 1-epimerase: A8C75_11755; glucose-6-phosphate isomerase: A8C75_14335, A8C75_15050.
  beta-D-Glucose 6-phosphate <=> D-Glucono-1,5-lactone 6-phosphate. beta-D-Glucose 6-phosphate + NADP+ <=> D-Glucono-1,5-lactone 6-phosphate + NADPH + H+ (R02736, EC 1.1.1.363, 1.1.1.49). Catalysed by glucose-6-phosphate 1-dehydrogenase: A8C75_11100.
  D-Glucono-1,5-lactone 6-phosphate <=> 6-Phospho-D-gluconate. D-Glucono-1,5-lactone 6-phosphate + H2O <=> 6-Phospho-D-gluconate (R02035, EC 3.1.1.31). Catalysed by 6-phosphogluconolactonase: A8C75_11095.
  beta-D-Glucose 6-phosphate <=> D-Glucono-1,5-lactone 6-phosphate. beta-D-Glucose 6-phosphate + NAD+ <=> D-Glucono-1,5-lactone 6-phosphate + NADH + H+ (R10907, EC 1.1.1.363). Catalysed by glucose-6-phosphate 1-dehydrogenase: A8C75_11100.
  alpha-D-Glucose 6-phosphate <=> beta-D-Fructose 6-phosphate (R02740, EC 5.3.1.9). Catalysed by glucose-6-phosphate isomerase: A8C75_14335, A8C75_15050.
  alpha-D-Glucose 6-phosphate <=> D-Fructose 6-phosphate (R13199, EC 5.3.1.9). Catalysed by glucose-6-phosphate isomerase: A8C75_14335, A8C75_15050.
  D-Glucose 6-phosphate <=> D-Glucose. ATP + D-Glucose <=> ADP + D-Glucose 6-phosphate (R00299, EC 2.7.1.2). Catalysed by glucokinase: A8C75_11760.
  D-Glucono-1,5-lactone <=> D-Gluconic acid. D-Glucono-1,5-lactone + H2O <=> D-Gluconic acid (R01519, EC 3.1.1.17). Catalysed by gluconolactonase: A8C75_12565.
  D-Gluconic acid <=> 6-Phospho-D-gluconate. ATP + D-Gluconic acid <=> ADP + 6-Phospho-D-gluconate (R01737, EC 2.7.1.12). Catalysed by gluconokinase: A8C75_05685.
  D-Glucose 6-phosphate <=> D-Fructose 6-phosphate (R00771, EC 5.3.1.9). Catalysed by glucose-6-phosphate isomerase: A8C75_14335, A8C75_15050.
  1D-myo-Inositol 3-phosphate <=> myo-Inositol. 1D-myo-Inositol 3-phosphate + H2O <=> myo-Inositol + Orthophosphate (R01187, EC 3.1.3.25). Catalysed by myo-inositol-1(or 4)-monophosphatase: A8C75_06155.
  myo-Inositol <=> 2,4,6/3,5-Pentahydroxycyclohexanone. myo-Inositol + NAD+ <=> 2,4,6/3,5-Pentahydroxycyclohexanone + NADH + H+ (R01183, EC 1.1.1.18). Catalysed by myo-inositol 2-dehydrogenase / D-chiro-inositol 1-dehydrogenase: A8C75_09735, A8C75_10880, A8C75_14455, A8C75_15850.
  L-Homoserine <=> O-Succinyl-L-homoserine. Succinyl-CoA + L-Homoserine <=> CoA + O-Succinyl-L-homoserine (R01777, EC 2.3.1.46). Catalysed by homoserine O-acetyltransferase/O-succinyltransferase: A8C75_01385; homoserine O-succinyltransferase/O-acetyltransferase: A8C75_18545.
  Succinate <=> Succinyl-CoA. ATP + Succinate + CoA <=> ADP + Orthophosphate + Succinyl-CoA (R00405, EC 6.2.1.5). Catalysed by succinyl-CoA synthetase alpha subunit: A8C75_07530; succinyl-CoA synthetase beta subunit: A8C75_07525.
  Succinate <=> Fumarate. Quinone + Succinate <=> Hydroquinone + Fumarate (R02164, EC 1.3.5.1). Catalysed by succinate dehydrogenase flavoprotein subunit: A8C75_07500; succinate dehydrogenase iron-sulfur subunit: A8C75_07505; succinate dehydrogenase cytochrome b subunit: A8C75_07490; succinate dehydrogenase membrane anchor subunit: A8C75_07495.
  L-Threonine <=> Glycine. L-Threonine <=> Glycine + Acetaldehyde (R00751, EC 4.1.2.48). Catalysed by threonine aldolase: A8C75_06035.
  L-Threonine <=> 2-Oxobutanoate. L-Threonine <=> 2-Oxobutanoate + Ammonia (R00996, EC 4.3.1.19). Catalysed by threonine dehydratase: A8C75_21780.
  Fe-coproporphyrin III <=> Coproporphyrin III. Fe-coproporphyrin III + 2 H+ <=> Coproporphyrin III + Fe2+ (R11329, EC 4.99.1.9). Catalysed by protoporphyrin/coproporphyrin ferrochelatase: A8C75_16435.
  Aminofructose 6-phosphate <=> Iminoerythrose 4-phosphate. Aminofructose 6-phosphate + D-Ribose 5-phosphate <=> Iminoerythrose 4-phosphate + Sedoheptulose 7-phosphate (R06590, EC 2.2.1.1). Catalysed by transketolase: A8C75_00435, A8C75_00440, A8C75_00470, A8C75_01510, A8C75_14685.
  AMP <=> ADP. ATP + AMP <=> 2 ADP (R00127, EC 2.7.4.3). Catalysed by adenylate kinase: A8C75_17285.
  IMP <=> 1-(5'-Phosphoribosyl)-5-formamido-4-imidazolecarboxamide. IMP + H2O <=> 1-(5'-Phosphoribosyl)-5-formamido-4-imidazolecarboxamide (R01127, EC 3.5.4.10). Catalysed by phosphoribosylaminoimidazolecarboxamide formyltransferase / IMP cyclohydrolase: A8C75_17185.
  IMP <=> Xanthosine 5'-phosphate. IMP + NAD+ + H2O <=> Xanthosine 5'-phosphate + NADH + H+ (R01130, EC 1.1.1.205). Catalysed by IMP dehydrogenase: A8C75_04920.
  Xanthosine 5'-phosphate <=> Xanthine. Xanthosine 5'-phosphate + Diphosphate <=> Xanthine + 5-Phospho-alpha-D-ribose 1-diphosphate (R02142, EC 2.4.2.22, 2.4.2.8). Catalysed by hypoxanthine phosphoribosyltransferase: A8C75_17135; xanthine phosphoribosyltransferase: A8C75_06270.
  Xanthosine 5'-phosphate <=> Xanthosine. Xanthosine 5'-phosphate + H2O <=> Xanthosine + Orthophosphate (R02719, EC 3.1.3.5). Catalysed by 5'/3'-nucleotidase: A8C75_02995.
  Xanthosine <=> Xanthine. Xanthosine + Orthophosphate <=> Xanthine + alpha-D-Ribose 1-phosphate (R02297, EC 2.4.2.1). Catalysed by purine/pyrimidine-nucleoside phosphorylase: A8C75_01855.
  L-Asparagine <=> L-Aspartate. L-Asparagine + H2O <=> L-Aspartate + Ammonia (R00485, EC 3.5.1.1). Catalysed by L-asparaginase: ansA (A8C75_18190), ansA (A8C75_19040).
  Sulfate <=> Adenylyl sulfate. ATP + Sulfate <=> Diphosphate + Adenylyl sulfate (R00529, EC 2.7.7.4). Catalysed by bifunctional enzyme CysN/CysC: A8C75_00995; sulfate adenylyltransferase subunit 1: A8C75_06390; sulfate adenylyltransferase subunit 2: A8C75_00990, A8C75_06395.
  L-Asparagine <=> L-Aspartate. ATP + L-Aspartate + L-Glutamine + H2O <=> AMP + Diphosphate + L-Asparagine + L-Glutamate (R00578, EC 6.3.5.4). Catalysed by asparagine synthase (glutamine-hydrolysing): A8C75_08275, A8C75_08495.
  N-Acetylornithine <=> L-Ornithine. N-Acetylornithine + H2O <=> Acetate + L-Ornithine (R00669, EC 3.5.1.16). Catalysed by acetylornithine deacetylase: A8C75_01195, A8C75_11235.
  Ethanol <=> Acetaldehyde. Ethanol + NAD+ <=> Acetaldehyde + NADH + H+ (R00754, EC 1.1.1.1). Catalysed by S-(hydroxymethyl)glutathione dehydrogenase / alcohol dehydrogenase: A8C75_10535, A8C75_13965.
  5-Phosphoribosylamine <=> 5-Phospho-alpha-D-ribose 1-diphosphate. 5-Phosphoribosylamine + Diphosphate + L-Glutamate <=> L-Glutamine + 5-Phospho-alpha-D-ribose 1-diphosphate + H2O (R01072, EC 2.4.2.14). Catalysed by amidophosphoribosyltransferase: A8C75_12785.
  L-Leucine <=> 4-Methyl-2-oxopentanoate. L-Leucine + H2O + NAD+ <=> 4-Methyl-2-oxopentanoate + Ammonia + NADH + H+ (R01088, EC 1.4.1.9). Catalysed by leucine dehydrogenase: A8C75_17205, A8C75_20465.
  L-Leucine <=> 4-Methyl-2-oxopentanoate. L-Leucine + 2-Oxoglutarate <=> 4-Methyl-2-oxopentanoate + L-Glutamate (R01090, EC 2.6.1.42). Catalysed by branched-chain amino acid aminotransferase: A8C75_01220.
  Butanoyl-CoA <=> Crotonoyl-CoA. Butanoyl-CoA + NAD+ <=> Crotonoyl-CoA + NADH + H+ (R01171, EC 1.3.1.44). Catalysed by enoyl-[acyl-carrier protein] reductase / trans-2-enoyl-CoA reductase (NAD+): A8C75_07695.
  Butanoyl-CoA <=> Crotonoyl-CoA. Butanoyl-CoA + FAD <=> FADH2 + Crotonoyl-CoA (R01175, EC 1.3.8.7). Catalysed by acyl-CoA dehydrogenase: A8C75_19235.
  alpha-D-Glucose <=> beta-D-Glucose (R01602, EC 5.1.3.3). Catalysed by aldose 1-epimerase: A8C75_00480.
  beta-D-Glucose <=> beta-D-Glucose 6-phosphate. ATP + beta-D-Glucose <=> ADP + beta-D-Glucose 6-phosphate (R01600, EC 2.7.1.2). Catalysed by glucokinase: A8C75_11760.
  Apo-[acyl-carrier protein] <=> Acyl-carrier protein. CoA + Apo-[acyl-carrier protein] <=> Adenosine 3',5'-bisphosphate + Acyl-carrier protein (R01625, EC 2.7.8.7). Catalysed by holo-[acyl-carrier protein] synthase: A8C75_17310.
  alpha-D-Glucose <=> alpha-D-Glucose 6-phosphate. ATP + alpha-D-Glucose <=> ADP + alpha-D-Glucose 6-phosphate (R01786, EC 2.7.1.2). Catalysed by glucokinase: A8C75_11760.
  (S)-3-Hydroxybutanoyl-CoA <=> Acetoacetyl-CoA. (S)-3-Hydroxybutanoyl-CoA + NAD+ <=> Acetoacetyl-CoA + NADH + H+ (R01975, EC 1.1.1.35). Catalysed by 3-hydroxyacyl-CoA dehydrogenase / enoyl-CoA hydratase / 3-hydroxybutyryl-CoA epimerase / enoyl-CoA isomerase: A8C75_13725, A8C75_18705.
  N-Acetylornithine <=> N-Acetyl-L-glutamate 5-semialdehyde. N-Acetylornithine + 2-Oxoglutarate <=> N-Acetyl-L-glutamate 5-semialdehyde + L-Glutamate (R02283, EC 2.6.1.11). Catalysed by acetylornithine/N-succinyldiaminopimelate aminotransferase: A8C75_06125.
  (S)-3-Hydroxybutanoyl-CoA <=> Crotonoyl-CoA. (S)-3-Hydroxybutanoyl-CoA <=> Crotonoyl-CoA + H2O (R03026, EC 4.2.1.150, 4.2.1.17). Catalysed by enoyl-CoA hydratase: A8C75_10085; short-chain-enoyl-CoA hydratase: A8C75_09780, A8C75_19420; 3-hydroxyacyl-CoA dehydrogenase / enoyl-CoA hydratase / 3-hydroxybutyryl-CoA epimerase / enoyl-CoA isomerase: A8C75_13725, A8C75_18705.
  (S)-2-Methylbutanoyl-CoA <=> 2-Methylbut-2-enoyl-CoA. (S)-2-Methylbutanoyl-CoA + Acceptor <=> 2-Methylbut-2-enoyl-CoA + Reduced acceptor (R03172, EC 1.3.8.7). Catalysed by acyl-CoA dehydrogenase: A8C75_19235.
  Links (S)-2-Methylbutanoyl-CoA and CoA. (S)-2-Methylbutanoyl-CoA + Enzyme N6-(dihydrolipoyl)lysine <=> CoA + [Dihydrolipoyllysine-residue (2-methylpropanoyl)transferase] S-(2-methylbutanoyl)dihydrolipoyllysine (R03174, EC 2.3.1.168). Catalysed by 2-oxoisovalerate dehydrogenase E2 component (dihydrolipoyl transacylase): A8C75_21295.
  5-Phosphoribosylamine <=> 5'-Phosphoribosylglycinamide. ATP + 5-Phosphoribosylamine + Glycine <=> ADP + Orthophosphate + 5'-Phosphoribosylglycinamide (R04144, EC 6.3.4.13). Catalysed by phosphoribosylamine---glycine ligase: A8C75_17190.
  5'-Phosphoribosylglycinamide <=> 5'-Phosphoribosyl-N-formylglycinamide. 10-Formyltetrahydrofolate + 5'-Phosphoribosylglycinamide <=> Tetrahydrofolate + 5'-Phosphoribosyl-N-formylglycinamide (R04325, EC 2.1.2.2). Catalysed by phosphoribosylglycinamide formyltransferase 1: A8C75_08795.
  5'-Phosphoribosyl-N-formylglycinamide <=> 2-(Formamido)-N1-(5'-phosphoribosyl)acetamidine. ATP + 5'-Phosphoribosyl-N-formylglycinamide + L-Glutamine + H2O <=> ADP + Orthophosphate + 2-(Formamido)-N1-(5'-phosphoribosyl)acetamidine + L-Glutamate (R04463, EC 6.3.5.3). Catalysed by phosphoribosylformylglycinamidine synthase: A8C75_04940.
  2-(Formamido)-N1-(5'-phosphoribosyl)acetamidine <=> Aminoimidazole ribotide. ATP + 2-(Formamido)-N1-(5'-phosphoribosyl)acetamidine <=> ADP + Orthophosphate + Aminoimidazole ribotide (R04208, EC 6.3.3.1). Catalysed by phosphoribosylformylglycinamidine cyclo-ligase: A8C75_08800.
  Aminoimidazole ribotide <=> 5-Carboxyamino-1-(5-phospho-D-ribosyl)imidazole. ATP + Aminoimidazole ribotide + HCO3- <=> ADP + Orthophosphate + 5-Carboxyamino-1-(5-phospho-D-ribosyl)imidazole (R07404, EC 6.3.4.18). Catalysed by 5-(carboxyamino)imidazole ribonucleotide synthase: A8C75_00265.
  5-Carboxyamino-1-(5-phospho-D-ribosyl)imidazole <=> 1-(5-Phospho-D-ribosyl)-5-amino-4-imidazolecarboxylate (R07405, EC 5.4.99.18). Catalysed by 5-(carboxyamino)imidazole ribonucleotide mutase: A8C75_00270.
  1-(5-Phospho-D-ribosyl)-5-amino-4-imidazolecarboxylate <=> 1-(5'-Phosphoribosyl)-5-amino-4-(N-succinocarboxamide)-imidazole. ATP + 1-(5-Phospho-D-ribosyl)-5-amino-4-imidazolecarboxylate + L-Aspartate <=> ADP + Orthophosphate + 1-(5'-Phosphoribosyl)-5-amino-4-(N-succinocarboxamide)-imidazole (R04591, EC 6.3.2.6). Catalysed by phosphoribosylaminoimidazole-succinocarboxamide synthase: A8C75_02325.
  1-(5'-Phosphoribosyl)-5-amino-4-(N-succinocarboxamide)-imidazole <=> 1-(5'-Phosphoribosyl)-5-amino-4-imidazolecarboxamide. 1-(5'-Phosphoribosyl)-5-amino-4-(N-succinocarboxamide)-imidazole <=> Fumarate + 1-(5'-Phosphoribosyl)-5-amino-4-imidazolecarboxamide (R04559, EC 4.3.2.2). Catalysed by adenylosuccinate lyase: A8C75_12200.
  1-(5'-Phosphoribosyl)-5-amino-4-imidazolecarboxamide <=> 1-(5'-Phosphoribosyl)-5-formamido-4-imidazolecarboxamide. 10-Formyltetrahydrofolate + 1-(5'-Phosphoribosyl)-5-amino-4-imidazolecarboxamide <=> Tetrahydrofolate + 1-(5'-Phosphoribosyl)-5-formamido-4-imidazolecarboxamide (R04560, EC 2.1.2.3). Catalysed by phosphoribosylaminoimidazolecarboxamide formyltransferase / IMP cyclohydrolase: A8C75_17185.
  5'-Phosphoribosylglycinamide <=> 5'-Phosphoribosyl-N-formylglycinamide. Formate + ATP + 5'-Phosphoribosylglycinamide <=> ADP + Orthophosphate + 5'-Phosphoribosyl-N-formylglycinamide (R06974, EC 6.3.1.21). Catalysed by phosphoribosylglycinamide formyltransferase 2: A8C75_01105.
  (2S,3S)-3-Hydroxy-2-methylbutanoyl-CoA <=> 2-Methylacetoacetyl-CoA. (2S,3S)-3-Hydroxy-2-methylbutanoyl-CoA + NAD+ <=> 2-Methylacetoacetyl-CoA + NADH + H+ (R04203, EC 1.1.1.35). Catalysed by 3-hydroxyacyl-CoA dehydrogenase / enoyl-CoA hydratase / 3-hydroxybutyryl-CoA epimerase / enoyl-CoA isomerase: A8C75_13725, A8C75_18705.
  (2S,3S)-3-Hydroxy-2-methylbutanoyl-CoA <=> 2-Methylbut-2-enoyl-CoA. (2S,3S)-3-Hydroxy-2-methylbutanoyl-CoA <=> 2-Methylbut-2-enoyl-CoA + H2O (R04204, EC 4.2.1.17). Catalysed by enoyl-CoA hydratase: A8C75_10085; 3-hydroxyacyl-CoA dehydrogenase / enoyl-CoA hydratase / 3-hydroxybutyryl-CoA epimerase / enoyl-CoA isomerase: A8C75_13725, A8C75_18705.
  2-Octaprenyl-6-methoxy-1,4-benzoquinone <=> 2-Octaprenyl-3-methyl-6-methoxy-1,4-benzoquinone. 2-Octaprenyl-6-methoxy-1,4-benzoquinone + S-Adenosyl-L-methionine <=> 2-Octaprenyl-3-methyl-6-methoxy-1,4-benzoquinone + S-Adenosyl-L-homocysteine (R04990). Catalysed by demethylmenaquinone methyltransferase / 2-methoxy-6-polyprenyl-1,4-benzoquinol methylase: A8C75_01900.
  Ethanol <=> Acetaldehyde. Ethanol + 2 Ferricytochrome c <=> 2 Ferrocytochrome c + Acetaldehyde + 2 H+ (R05198, EC 1.1.2.8). Catalysed by alcohol dehydrogenase (cytochrome c): A8C75_10220, A8C75_12620.
  2-Octaprenyl-3-methyl-5-hydroxy-6-methoxy-1,4-benzoquinone <=> Ubiquinone-8. 2-Octaprenyl-3-methyl-5-hydroxy-6-methoxy-1,4-benzoquinone + S-Adenosyl-L-methionine <=> Ubiquinone-8 + S-Adenosyl-L-homocysteine (R05614, EC 2.1.1.64). Catalysed by 2-polyprenyl-6-hydroxyphenyl methylase / 3-demethylubiquinone-9 3-methyltransferase: A8C75_04990.
  UDP-glucose <=> D-Glucose 1-phosphate. UTP + D-Glucose 1-phosphate <=> Diphosphate + UDP-glucose (R00289, EC 2.7.7.9). Catalysed by UTP--glucose-1-phosphate uridylyltransferase: A8C75_05100.
  D-Fructose <=> D-Fructose 6-phosphate. ATP + D-Fructose <=> ADP + D-Fructose 6-phosphate (R00760, EC 2.7.1.4). Catalysed by fructokinase: A8C75_11075.
  (S)-3-Methyl-2-oxopentanoic acid + Enzyme N6-(lipoyl)lysine <=> [Dihydrolipoyllysine-residue (2-methylpropanoyl)transferase] S-(2-methylbutanoyl)dihydrolipoyllysine + CO2 (R04225, EC 1.2.4.4). Catalysed by 2-oxoisovalerate dehydrogenase E1 component subunit alpha: A8C75_21305; 2-oxoisovalerate dehydrogenase E1 component subunit beta: A8C75_21300; 2-oxoisovalerate dehydrogenase E1 component: A8C75_11550.
  Enzyme N6-(dihydrolipoyl)lysine + NAD+ <=> Enzyme N6-(lipoyl)lysine + NADH + H+ (R07618, EC 1.8.1.4). Catalysed by dihydrolipoyl dehydrogenase: A8C75_07520.

Other genes on the map:
  A8C75_04495: thiosulfate sulfurtransferase [K02439; EC 2.8.1.1]
  A8C75_09330: phosphate acyltransferase [K03621; EC 2.3.1.274]
  A8C75_16100: NAD+ synthetase [K12251; EC 3.5.1.53]

Modules complete in this genome:
  Valine/isoleucine biosynthesis, pyruvate => valine / 2-oxobutanoate => isoleucine (M00019)
  Cysteine biosynthesis, serine => cysteine (M00021)
  Tryptophan biosynthesis, chorismate => tryptophan (M00023)
  Riboflavin biosynthesis, plants and bacteria, GTP => riboflavin/FMN/FAD (M00125)
  C10-C20 isoprenoid biosynthesis, bacteria (M00364)
  Histidine biosynthesis, PRPP => histidine (M00026)
  Glyoxylate cycle (M00012)
  Ubiquinone biosynthesis, prokaryotes, chorismate (+ polyprenyl-PP) => ubiquinol (M00117)
  Threonine biosynthesis, aspartate => homoserine => threonine (M00018)
  Heme biosynthesis, plants and bacteria, glutamate => heme (M00121)
  Leucine biosynthesis, 2-oxoisovalerate => 2-oxoisocaproate (M00432)
  Siroheme biosynthesis, glutamyl-tRNA => siroheme (M00846)
  dTDP-L-Rha biosynthesis, Glc-1P => dTDP-L-Rha (M00793)
